One subsystem of 1120943.3 (emmamglass/ProbioticsAndWomensHealth), a genome-scale metabolic model of Actinomyces gerencseriae DSM 6844: 15 reactions and 14 genes.
The model file names no subsystems; reactions are grouped by the subsystem or pathway that their identifiers have in BiGG, VMH, KEGG or MetaCyc, so a group may be only a fragment of its pathway.
The model names genes by KEGG entries, such as acq:AM609_07995. These are probably homologs, not this organism's own genes.

1. (E)-4-hydroxy-3-methylbut-2-en-1-yl-diphosphate:oxidized ferredoxin, EC 1.17.7.1
   2-C-methyl-D-erythritol2-4-cyclodiphosphate + 2 H+ + 2 Reducedferredoxin <=> 1-Hydroxy-2-methyl-2-butenyl 4-diphosphate + H2O + 2 Oxidizedferredoxin  (cytosol)
   Genes: acq:AM609_07995

2. (E)-4-hydroxy-3-methylbut-2-en-1-yl diphosphate reductase, EC 1.17.1.2
   NADH + H+ + 1-Hydroxy-2-methyl-2-butenyl 4-diphosphate => H2O + NAD + DMAPP  (cytosol)
   Genes: actz:CWT12_02750 or mtho:MOTHE_c13140

3. Isopentenylpyrophosphate Isomerase, EC 5.3.3.2
   Isopentenyldiphosphate <=> DMAPP  (cytosol)
   Genes: ppc:HMPREF9154_0773

4. (2E,6E)-farnesyl diphosphate synthetase, EC 2.5.1.1
   Isopentenyldiphosphate + DMAPP => PPi + H+ + Geranyldiphosphate  (cytosol)
   Genes: actz:CWT12_06830

5. Z-farnesyl diphosphate synthase, EC 2.5.1.68
   Geranyldiphosphate + Isopentenyldiphosphate => (2Z,6E)-Farnesyl diphosphate + PPi + H+  (cytosol)
   Genes: aos:AXE84_06690

6. (2E,6E)-farnesyl diphosphate synthase, EC 2.5.1.10
   Isopentenyldiphosphate + Geranyldiphosphate => PPi + H+ + Farnesyldiphosphate  (cytosol)
   Genes: actz:CWT12_06830

7. Heppp Synthase, EC 2.5.1.30
   Farnesyldiphosphate + 4 Isopentenyldiphosphate => all-trans-Heptaprenyl diphosphate + 4 PPi + 4 H+  (cytosol)
   Genes: ahw:NCTC11636_02309

8. Trans,Trans-Farnesyl-Diphosphate:Isopentenyl-Diphosphate Farnesyltranstransferase, EC 2.5.1.29
   Isopentenyldiphosphate + Farnesyldiphosphate => PPi + H+ + Geranylgeranyl diphosphate  (cytosol)
   Genes: actz:CWT12_06830

9. (E)-4-hydroxy-3-methylbut-2-en-1-yl diphosphate reductase, EC 1.17.1.2
   NADPH + H+ + 1-Hydroxy-2-methyl-2-butenyl 4-diphosphate => H2O + NADP + Isopentenyldiphosphate  (cytosol)
   Genes: actz:CWT12_02750 or mtho:MOTHE_c13140

10. Di-Trans,Poly-Cis-Decaprenyl-Diphosphate:Isopentenyl-Diphosphate, EC 2.5.1.31
   trans,trans,cis-Geranylgeranyl diphosphate + 7 Isopentenyldiphosphate => 7 PPi + 7 H+ + Bactoprenyl diphosphate  (cytosol)
   Genes: ahw:NCTC11636_00574

11. 2-C-methyl-D-erythritol 2,4-cyclodiphosphate synthase, EC 4.6.1.12
   CMP + 2-C-methyl-D-erythritol2-4-cyclodiphosphate => 2-phospho-4--cytidine5-diphospho-2-C-methyl-D-erythritol  (cytosol)
   Genes: air:NCTC12972_01762

12. Cdp-Me Kinase, EC 2.7.1.148
   4--cytidine5-diphospho-2-C-methyl-D-erythritol + ATP <=> ADP + H+ + 2-phospho-4--cytidine5-diphospho-2-C-methyl-D-erythritol  (cytosol)
   Genes: actc:CHIBA101_2178

13. 1-Deoxy-D-xylulose-5-phosphate isomeroreductase, EC 1.1.1.267
   2-C-methyl-D-erythritol4-phosphate + NADP <=> 1-deoxy-D-xylulose5-phosphate + NADPH + H+  (cytosol)
   Genes: psim:KR76_10670 or ahw:NCTC11636_00772

14. Atp:(R)-5-Phosphomevalonate Phosphotransferase, EC 2.7.4.2
   5-phosphomevalonate + ATP + H+ <=> ADP + 5-diphosphomevalonate  (cytosol)
   Genes: acto:C3V41_01500

15. Atp:(R)-5-Diphosphomevalonate Carboxy-Lyase (Adding Atp; Isopentenyl-Diphosphate-Forming), EC 4.1.1.33
   5-diphosphomevalonate + ATP => Isopentenyldiphosphate + ADP + Phosphate + CO2  (cytosol)
   Genes: acq:AM609_08005

Subsystem: Terpenoid backbone biosynthesis